One subsystem of 1328.24 (emmamglass/PATHGENN), a genome-scale metabolic model of Streptococcus anginosus: 5 reactions and 5 genes.
The model file names no subsystems; reactions are grouped by the subsystem or pathway that their identifiers have in BiGG, VMH, KEGG or MetaCyc, so a group may be only a fragment of its pathway.
Gene identifiers with a prefix, such as sans:DK43_09050, appear to be sequence matches in KEGG and can belong to other species.

1. L-ribulose-5-phosphate 4-epimerase, EC 5.1.3.4
   L-ribulose-5-phosphate <=> D-Xylulose5-phosphate  (cytosol)
   Genes: sans:DK43_09050

2. D-xylose:NADP+ 1-oxidoreductase, EC 1.1.1.179
   beta-D-Xylose + NADP <=> D-Xylonolactone + NADPH + H+  (cytosol)
   Genes: pkb:B4V02_20495

3. 3-dehydro-L-gulonate-6-phosphate carboxy-lyase, EC 4.1.1.85
   3-keto-L-gulonate-6-phosphate + H+ => L-Xylulose 5-phosphate + CO2  (cytosol)
   Genes: sans:DK43_09060

4. Ribulose Phosphate 3 Epimerase, EC 5.-.-.-, 5.1.3.1, 5.1.3.22
   L-ribulose-5-phosphate <=> L-Xylulose 5-phosphate  (cytosol)
   Genes: sans:DK43_09055

5. GALU, EC 2.7.7.9
   UTP + Glucose-1-phosphate <=> UDP-glucose + PPi  (cytosol)
   Genes: sans:DK43_01390

Genes: sans:DK43_09050, pkb:B4V02_20495, sans:DK43_09060, sans:DK43_01390, sans:DK43_09055

Subsystem: Pentose and glucuronate interconversions